Lactobacillus coryniformis subsp. coryniformis strain CRL 1001 (Tjmoutinho/Lactobacillus): Purine metabolism
Organism: Loigolactobacillus coryniformis
42 reactions and 51 genes.
The model file names no subsystems; reactions are grouped by the subsystem or pathway that their identifiers have in BiGG, VMH, KEGG or MetaCyc, so a group may be only a fragment of its pathway.

reaction | equation | compartment | EC | gene rule | PMID
rxn00062_c: ATP phosphohydrolase (protein-secreting) | H2O + ATP => ADP + Phosphate + H+ | cytosol | 3.6.1.15, 3.6.1.3, 3.6.1.5 | 115541_._4_._peg_._1246 or 115541_._4_._peg_._1247 or 115541_._4_._peg_._266 or 115541_._4_._peg_._267 | -
rxn00242_c: guanosine-3',5'-bis(diphosphate) 3'-diphosphohydrolase | H2O + Guanosine 3',5'-bis(diphosphate) => PPi + GDP | cytosol | 3.1.7.2 | 115541_._4_._peg_._2105 or 115541_._4_._peg_._2106 | -
rxn00097_c: ATP:AMP phosphotransferase | ATP + AMP + H+ <=> 2 ADP | cytosol | 2.7.4.3 | 115541_._4_._peg_._2138 | -
rxn05234_c: 2'-Deoxyguanosine 5'-triphosphate:oxydized-thioredoxin 2'-oxidoreductase | GTP + trdrd => H2O + dGTP + trdox | cytosol | 1.17.4.2 | 115541_._4_._peg_._936 or 115541_._4_._peg_._937 | -
rxn01444_c: ATP:deoxyguanosine 5'-phosphotransferase | ATP + Deoxyguanosine <=> ADP + H+ + dGMP | cytosol | 2.7.1.113 | ((115541_._4_._peg_._1317 or 115541_._4_._peg_._1498 or 115541_._4_._peg_._1499) and (115541_._4_._peg_._1317 or 115541_._4_._peg_._1498 or 115541_._4_._peg_._1499)) or (115541_._4_._peg_._1317 or 115541_._4_._peg_._1498 or 115541_._4_._peg_._1499) | -
rxn01509_c: ATP:(d)GMP phosphotransferase | ATP + H+ + dGMP <=> ADP + dGDP | cytosol | 2.7.4.12, 2.7.4.8 | (115541_._4_._peg_._1078 or 115541_._4_._peg_._839) or (115541_._4_._peg_._1078 or 115541_._4_._peg_._839) | -
rxn00927_c: Adenosine ribohydrolase | H2O + Adenosine <=> D-Ribose + Adenine | cytosol | 3.2.2.1, 3.2.2.7, 3.2.2.8 | 115541_._4_._peg_._1926 | -
rxn01545_c: Xanthosine ribohydrolase | H2O + Xanthosine <=> D-Ribose + XAN | cytosol | 3.2.2.1, 3.2.2.8 | 115541_._4_._peg_._1926 | -
rxn01299_c: Inosine ribohydrolase | H2O + Inosine <=> D-Ribose + HYXN | cytosol | 3.2.2.1, 3.2.2.2, 3.2.2.8 | 115541_._4_._peg_._1926 | -
rxn01226_c: Guanosine ribohydrolase | H2O + Guanosine <=> D-Ribose + Guanine | cytosol | 3.2.2.1, 3.2.2.8 | 115541_._4_._peg_._1926 | -
rxn00915_c: GMP:diphosphate 5-phospho-alpha-D-ribosyltransferase | PRPP + Guanine => PPi + H+ + GMP | cytosol | 2.4.2.22, 2.4.2.7, 2.4.2.8 | 115541_._4_._peg_._473 or 115541_._4_._peg_._474 | -
rxn00837_c: inosine-5'-phosphate:NADP+ oxidoreductase (aminating) | NADPH + 2 H+ + GMP => NADP + NH3 + IMP | cytosol | 1.6.6.8, 1.7.1.7 | 115541_._4_._peg_._3029 or 115541_._4_._peg_._3030 | -
rxn00838_c: IMP:L-aspartate ligase (GDP-forming) | GTP + L-Aspartate + IMP => Phosphate + GDP + 2 H+ + Adenylosuccinate | cytosol | 6.3.4.4 | 115541_._4_._peg_._884 or 115541_._4_._peg_._885 | -
rxn00800_c: N6-(1,2-dicarboxyethyl)AMP AMP-lyase (fumarate-forming) | Adenylosuccinate <=> AMP + Fumarate | cytosol | 4.3.2.2 | (115541_._4_._peg_._2925 or 115541_._4_._peg_._2926) or (115541_._4_._peg_._2925 or 115541_._4_._peg_._2926) | -
rxn03136_c: 1-(5'-Phosphoribosyl)-5-amino-4-(N-succinocarboxamide)-imidazole AMP-lyase | SAICAR <=> H+ + Fumarate + AICAR | cytosol | 4.3.2.2 | (115541_._4_._peg_._2925 or 115541_._4_._peg_._2926) or (115541_._4_._peg_._2925 or 115541_._4_._peg_._2926) | -
rxn03137_c: 10-Formyltetrahydrofolate:5'-phosphoribosyl-5-amino-4-imidazolecarboxamide formyltransferase | 10-Formyltetrahydrofolate + AICAR <=> Tetrahydrofolate + FAICAR | cytosol | 2.1.2.3 | 115541_._4_._peg_._3053 and 115541_._4_._peg_._3053 | -
rxn03004_c: 10-Formyltetrahydrofolate:5'-phosphoribosylglycinamide formyltransferase | 10-Formyltetrahydrofolate + GAR <=> H+ + Tetrahydrofolate + N-Formyl-GAR | cytosol | 2.1.2.2 | 115541_._4_._peg_._3054 or 115541_._4_._peg_._3054 | -
rxn03084_c: 5'-Phosphoribosylformylglycinamide:L-glutamine amido-ligase (ADP-forming) | H2O + ATP + L-Glutamine + N-Formyl-GAR => ADP + Phosphate + L-Glutamate + H+ + 5'-Phosphoribosylformylglycinamidine | cytosol | 6.3.5.3 | 115541_._4_._peg_._3057 and 115541_._4_._peg_._3058 and 115541_._4_._peg_._3059 | -
rxn02937_c: 2-(Formamido)-N1-(5-phosphoribosyl)acetamidine cyclo-ligase (ADP-forming) | ATP + 5'-Phosphoribosylformylglycinamidine <=> ADP + Phosphate + H+ + AIR | cytosol | 6.3.3.1 | 115541_._4_._peg_._3055 or 115541_._4_._peg_._3055 | -
rxn00832_c: IMP 1,2-hydrolase (decyclizing) | H2O + IMP <=> FAICAR | cytosol | 2.1.2.3, 3.5.4.10 | 115541_._4_._peg_._3053 and 115541_._4_._peg_._3053 | -
rxn00834_c: IMP:NAD+ oxidoreductase | H2O + NAD + IMP <=> NADH + H+ + XMP | cytosol | 1.1.1.205 | 115541_._4_._peg_._552 or 115541_._4_._peg_._553 | -
rxn00239_c: ATP:GMP phosphotransferase | ATP + H+ + GMP <=> ADP + GDP | cytosol | 2.7.4.8 | (115541_._4_._peg_._1078 or 115541_._4_._peg_._839) or (115541_._4_._peg_._1078 or 115541_._4_._peg_._839) | -
rxn01225_c: Guanine aminohydrolase | H2O + H+ + Guanine => NH3 + XAN | cytosol | 3.5.4.3 | 115541_._4_._peg_._1007 | -
rxn01297_c: hypoxanthine:NAD+ oxidoreductase | H2O + NAD + HYXN <=> NADH + H+ + XAN | cytosol | 1.17.1.4 | (115541_._4_._peg_._1011 or 115541_._4_._peg_._1012) or 115541_._4_._peg_._1010 or 115541_._4_._peg_._1009 | -
rxn01522_c: xanthine:NAD+ oxidoreductase | H2O + NAD + XAN => NADH + H+ + Urate | cytosol | 1.1.1.204, 1.17.1.4 | (115541_._4_._peg_._1011 or 115541_._4_._peg_._1012) and 115541_._4_._peg_._1009 and 115541_._4_._peg_._1010 | -
rxn01544_c: XMP:pyrophosphate phosphoribosyltransferase | PRPP + XAN => PPi + H+ + XMP | cytosol | 2.4.2.22, 2.4.2.8 | (115541_._4_._peg_._473 or 115541_._4_._peg_._474) or 115541_._4_._peg_._2929 | -
rxn00836_c: IMP:diphosphate phospho-D-ribosyltransferase | PRPP + HYXN => PPi + H+ + IMP | cytosol | 2.4.2.8 | 115541_._4_._peg_._473 or 115541_._4_._peg_._474 | -
rxn00139_c: AMP:diphosphate phospho-D-ribosyltransferase | PRPP + Adenine => PPi + AMP + H+ | cytosol | 2.4.2.7, 2.4.2.8 | 115541_._4_._peg_._3105 | -
rxn00790_c: 5-phosphoribosylamine:diphosphate phospho-alpha-D-ribosyltransferase (glutamate-amidating) | H2O + L-Glutamine + PRPP => PPi + L-Glutamate + H+ + 5-Phosphoribosylamine | cytosol | 2.4.2.14 | 115541_._4_._peg_._3056 | -
rxn02895_c: 5-Phospho-D-ribosylamine:glycine ligase (ADP-forming) | ATP + Glycine + 5-Phosphoribosylamine => ADP + Phosphate + H+ + GAR | cytosol | 6.3.4.13 | 115541_._4_._peg_._3052 | -
rxn03147_c: 1-(5-Phosphoribosyl)-5-amino-4-carboxyimidazole:L-aspartate ligase (ADP-forming) | ATP + L-Aspartate + 5'-Phosphoribosyl-4-carboxy-5-aminoimidazole => ADP + Phosphate + H+ + SAICAR | cytosol | 6.3.2.6 | 115541_._4_._peg_._3060 or 115541_._4_._peg_._3055 | -
rxn00775_c: ADPribose ribophosphohydrolase | H2O + ADPribose => AMP + 2 H+ + ribose-5-phosphate | cytosol | 3.6.1.-, 3.6.1.13, 3.6.1.21 | 115541_._4_._peg_._2308 | -
rxn01508_c: ATP:deoxyadenosine 5'-phosphotransferase | ATP + Deoxyadenosine <=> ADP + H+ + dAMP | cytosol | 2.7.1.76 | (115541_._4_._peg_._1317 or 115541_._4_._peg_._1498 or 115541_._4_._peg_._1499) and (115541_._4_._peg_._1317 or 115541_._4_._peg_._1498 or 115541_._4_._peg_._1499) | -
rxn01127_c: ATP:dAMP phosphotransferase | ATP + H+ + dAMP <=> ADP + dADP | cytosol | 2.7.4.11, 2.7.4.3 | 115541_._4_._peg_._2138 | -
rxn05231_c: 2'-Deoxyadenosine 5'-diphosphate:oxidized-thioredoxin 2'-oxidoreductase | ADP + trdrd => H2O + dADP + trdox | cytosol | 1.17.4.1 | (115541_._4_._peg_._3224 or 115541_._4_._peg_._3225) and 115541_._4_._peg_._3223 and 115541_._4_._peg_._458 | -
rxn00303_c: ATP:GTP 3'-diphosphotransferase | ATP + GTP <=> AMP + 2 H+ + Guanosine 5'-triphosphate,3'-diphosphate | cytosol | 2.7.6.5 | (115541_._4_._peg_._2105 or 115541_._4_._peg_._2106) or 115541_._4_._peg_._522 | -
rxn00065_c: ATP diphosphate-lyase (cyclizing; 3',5'-cyclic-AMP-forming) | ATP => PPi + H+ + cAMP | cytosol | 4.6.1.1 | 115541_._4_._peg_._3504 or 115541_._4_._peg_._3504 | -
rxn00134_c: ATP:adenosine 5'-phosphotransferase | ATP + Adenosine <=> ADP + AMP + H+ | cytosol | 2.7.1.20, 2.7.1.74 | 115541_._4_._peg_._1272 or 115541_._4_._peg_._1273 | -
rxn05233_c: 2'-Deoxyguanosine 5'-diphosphate:oxidized-thioredoxin 2'-oxidoreductase | GDP + trdrd => H2O + dGDP + trdox | cytosol | 1.17.4.1 | (115541_._4_._peg_._3224 or 115541_._4_._peg_._3225) and 115541_._4_._peg_._3223 and 115541_._4_._peg_._458 | -
rxn04453_c: 5-Hydroxyisourate amidohydrolase | H2O + 5-Hydroxyisourate => H+ + 5-Hydroxy-2-oxo-4-ureido-2,5-dihydro-1H-imidazole-5-carboxylate | cytosol | 3.5.2.17 | 115541_._4_._peg_._2037 | -
rxn04457_c: rxn04457 | 5-Hydroxy-2-oxo-4-ureido-2,5-dihydro-1H-imidazole-5-carboxylate => CO2 + (R)-Allantoin | cytosol | - | - | -
rxn05232_c: 2'-Deoxyadenosine 5'-triphosphate:oxydized-thioredoxin 2'-oxidoreductase | ATP + trdrd => H2O + dATP + trdox | cytosol | 1.17.4.2 | 115541_._4_._peg_._936 or 115541_._4_._peg_._937 | -